1262946.0 (lanl/friendlyNets): Porphyrin and chlorophyll metabolism
Organism: Roseburia sp. CAG:380
17 reactions and 9 genes.
The model file names no subsystems; reactions are grouped by the subsystem or pathway that their identifiers have in BiGG, VMH, KEGG or MetaCyc, so a group may be only a fragment of its pathway.

1. ATP:cob(I)yrinic acid-a,c-diamide Cobeta-adenosyltransferase, EC 2.5.1.17
   Cob(I)yrinate diamide + ATP + H+ => Triphosphate + Adenosyl cobyrinate diamide  (cytosol)
   Genes: CDC91955.1

2. 5-aminolevulinate hydro-lyase (adding 5-aminolevulinate and cyclizing; porphobilinogen-forming), EC 4.2.1.24
   2 5-Aminolevulinate => 2 H2O + H+ + Porphobilinogen  (cytosol)
   Genes: CDC93348.1

3. porphobilinogen:(4-[2-carboxyethyl]-3-[carboxymethyl]pyrrol-2-yl)methyltransferase (hydrolysing), EC 2.5.1.61, 4.3.1.8
   4 Porphobilinogen + H2O => Hydroxymethylbilane + 4 NH3  (cytosol)
   Genes: CDC93412.1 or CDC93413.1

4. Hydroxymethylbilane hydro-lyase(cyclizing), EC 4.2.1.75
   Hydroxymethylbilane => H2O + UroporphyrinogenIII  (cytosol)

5. S-Adenosyl-L-methionine:uroporphyrin-III C-methyltransferase, EC 1.3.1.76
   Precorrin 2 + NAD <=> Sirohydrochlorin + NADH + 2 H+  (cytosol)
   Genes: CDC95478.1

6. S-Adenosyl-L-methionine:uroporphyrin-III C-methyltransferase, EC 4.99.1.4
   Siroheme + 2 H+ <=> Sirohydrochlorin + Fe2+  (cytosol)
   Genes: CDC95478.1

7. (S)-4-Amino-5-oxopentanoate 4,5-aminomutase, EC 5.4.3.8
   5-Aminolevulinate <=> L-Glutamate1-semialdehyde  (cytosol)
   Genes: CDC93418.1

8. L-glutamate-semialdehyde: NADP+ oxidoreductase(L-glutamyl-tRNA(Glu)-forming), EC 1.2.1.70
   NADPH + H+ + L-Glutamyl-tRNA-Glu <=> NADP + L-Glutamate1-semialdehyde + tRNA-Glu  (cytosol)
   Genes: CDC93414.1

9. L-Glutamate:tRNA(Glu) ligase (AMP-forming), EC 6.1.1.17, 6.1.1.24
   tRNA-Glu + ATP + L-Glutamate => L-Glutamyl-tRNA-Glu + PPi + AMP + H+  (cytosol)
   Genes: CDC92365.1 or CDC92365.1

10. ATP:cobinamide Cobeta-adenosyltransferase, EC 2.5.1.17
   Cobinamide + ATP + H+ => Adenosyl cobinamide + Triphosphate  (cytosol)
   Genes: CDC91955.1

11. Adenosyl cobinamide kinase, EC 2.7.1.156
   ATP + Adenosyl cobinamide => Adenosyl cobinamide phosphate + ADP + H+  (cytosol)

12. Adenosyl cobinamide phosphate guanyltransferase, EC 2.7.7.62
   GTP + Adenosyl cobinamide phosphate => Adenosylcobinamide-GDP + PPi + H+  (cytosol)

13. Adenosylcobalamin 5'-phosphate synthase, EC 2.7.8.26
   alpha-Ribazole + Adenosylcobinamide-GDP => H+ + GMP + Calomide  (cytosol)

14. ATP:cob(I)alamin Co-beta-adenosyltransferase, EC 2.5.1.17
   Cbl + ATP => Calomide + Triphosphate  (cytosol)
   Genes: CDC91955.1

15. Nicotinate-nucleotide:dimethylbenzimidazole phospho-D-ribosyltransferase, EC 2.4.2.21
   Nicotinate ribonucleotide + Dimethylbenzimidazole => H+ + Niacin + alpha-Ribazole 5'-phosphate  (cytosol)

16. alpha-ribazole 5-phosphate phosphatase, EC 3.1.3.73
   alpha-Ribazole 5'-phosphate + H2O => alpha-Ribazole + Phosphate  (cytosol)
   Genes: CDC93089.1

17. 7(1)-hydroxychlorophyll-a:NAD+ oxidoreductase, EC 1.1.1.294
   NAD + 7(1)-Hydroxychlorophyll a => NADH + H+ + Chlorophyll b  (cytosol)